Cell cycle - Caulobacter - Methylorubrum extorquens CM4
KEGG pathway mch04112
Organism: Methylorubrum extorquens CM4 (Prokaryotes > Bacteria > Alphaproteobacteria > Methylorubrum)
Derived from the reference map by orthology, which does not show that the pathway is active here.
Class: Cellular Processes > Cell growth and death

## Interactions and regulation (reference wiring, genes placed by orthology)
* Key: -> activation, -| inhibition, => induced expression, =| repressed expression, --- binding, -+- dissociation, ..> indirect effect, -/- lost interaction, ... state change.
* Mchl_0868 [aspartyl protease family protein] -> Mchl_3570 [podJ]
* Mchl_3570 [podJ] --- Mchl_0477 [pleC]/Mchl_0873 [pleC]
* Mchl_0477 [pleC]/Mchl_0873 [pleC] -> Mchl_0931 [pleD] (phosphorylation)
* Mchl_0477 [pleC]/Mchl_0873 [pleC] -| Mchl_0930 [divK]/Mchl_4585 [divK] (dephosphorylation)
* Mchl_0477 [pleC]/Mchl_0873 [pleC] --- Mchl_0711 [divJ]
* Mchl_0930 [divK]/Mchl_4585 [divK] -| Mchl_2825 [cckA]
* Mchl_2825 [cckA] -> Mchl_1808 [chpT] (phosphorylation)
* Mchl_1808 [chpT] -> Mchl_0784 [ctrA] (phosphorylation)
* Mchl_1808 [chpT] -| Mchl_3086 [cpdR]/Mchl_3600 [cpdR] (phosphorylation)
* Mchl_0784 [ctrA] => Mchl_0930 [divK]/Mchl_4585 [divK]; Mchl_3174 [ftsQ]; Mchl_3176 [ftsZ]; Mchl_3175 [ftsA]; Mchl_3167 [ftsW]; Mchl_0145 [murG]/Mchl_1393 [murG]/Mchl_3168 [murG]; Mchl_3505 [ccrM]; Mchl_2700 [flp]/Mchl_2812 [flp]; Mchl_0931 [pleD]; Mchl_2633 [rcdA]
* Mchl_0784 [ctrA] =| Mchl_3570 [podJ]
* Mchl_0711 [divJ] -> Mchl_0930 [divK]/Mchl_4585 [divK]; Mchl_0931 [pleD] (phosphorylation)
* Mchl_0002 [dnaA] => Mchl_5186 [gcrA]; Mchl_3570 [podJ]; Mchl_4306 [dnaB]
* Mchl_5186 [gcrA] => Mchl_0784 [ctrA]; Mchl_3570 [podJ]; Mchl_0477 [pleC]/Mchl_0873 [pleC]
* Mchl_5186 [gcrA] =| Mchl_4306 [dnaB]
* Mchl_2681 [lon] -| Mchl_3505 [ccrM]
* the complex of Mchl_2679 [clpP] + Mchl_2680 [clpX] -| Mchl_0784 [ctrA]
* the complex of Mchl_2679 [clpP] + Mchl_2680 [clpX] -| Mchl_3086 [cpdR]/Mchl_3600 [cpdR]

## Genes
* Mchl_2681: ATP-dependent protease La [K01338; EC 3.4.21.53]
* Mchl_2679: ATP-dependent Clp protease, proteolytic subunit ClpP [K01358; EC 3.4.21.92]
* Mchl_0002: chromosomal replication initiator protein DnaA [K02313]
* Mchl_4306: replicative DNA helicase [K02314; EC 5.6.2.3]
* Mchl_0931: response regulator receiver modulated diguanylate cyclase [K02488; EC 2.7.7.65]
* Mchl_0145: conserved hypothetical protein [K02563; EC 2.4.1.227]
* Mchl_1393: conserved hypothetical protein [K02563; EC 2.4.1.227]
* Mchl_3168: UDP-N-acetylglucosamine--N-acetylmuramyl-(pentapeptide) pyrophosphoryl-undecaprenol N-acetylglucosamine transferase [K02563; EC 2.4.1.227]
* Mchl_2700: Flp/Fap pilin component [K02651]
* Mchl_2812: Flp/Fap pilin component [K02651]
* Mchl_3176: cell division protein FtsZ [K03531]
* Mchl_2680: ATP-dependent Clp protease, ATP-binding subunit ClpX [K03544]
* Mchl_3167: cell cycle protein [K03588; EC 2.4.99.28]
* Mchl_3174: cell division protein FtsQ [K03589]
* Mchl_3175: cell division protein FtsA [K03590]
* Mchl_0868: aspartyl protease family protein [K06985]
* Mchl_0477: PAS/PAC sensor signal transduction histidine kinase [K07716; EC 2.7.13.3]
* Mchl_0873: histidine kinase [K07716; EC 2.7.13.3]
* Mchl_0711: PAS/PAC sensor signal transduction histidine kinase [K11357; EC 2.7.13.3]
* Mchl_0930: response regulator receiver protein [K11443]
* Mchl_4585: response regulator receiver protein [K11443]
* Mchl_2356: membrane-associated zinc metalloprotease [K11749; EC 3.4.24.-]
* Mchl_3505: DNA methylase N-4/N-6 domain protein [K13581; EC 2.1.1.72]
* Mchl_3570: localization factor PodJL [K13582]
* Mchl_5186: GcrA cell cycle regulator [K13583]
* Mchl_0784: two component transcriptional regulator, winged helix family [K13584]
* Mchl_2825: PAS/PAC sensor hybrid histidine kinase [K13587; EC 2.7.13.3]
* Mchl_1808: conserved hypothetical protein [K13588]
* Mchl_3086: response regulator receiver protein [K13589]
* Mchl_3600: response regulator receiver protein [K13589]
* Mchl_2633: regulator of CtrA degradation [K13592]
* Mchl_0449: cyclic-di-GMP phosphodiesterase, flagellum assembly factor TipF [K13593]
